One subsystem of AGORA2 Escherichia coli P0302293 4, a genome-scale metabolic model of Escherichia coli P0302293 4, version 2.01: 1146 reactions (part 6 of 6).

- H+ [periplasm] + SCH 488128 [periplasm] → H+ [cytosol] + SCH 488128 [cytosol]. Glucuronate transport in via proton symport SCH 488128, periplasmatic, no gene assigned.
- SCH 57871 Glucuronide [extracellular space] ⇌ SCH 57871 Glucuronide [periplasm]. SCH 57871 Glucuronide diffusion extracellular to periplasm, no gene assigned.
- H+ [periplasm] + SCH 57871 Glucuronide [periplasm] → H+ [cytosol] + SCH 57871 Glucuronide [cytosol]. Glucuronate transport in via proton symport SCH 57871 Glucuronide, periplasmatic, no gene assigned.
- SCH 57871 [cytosol] → SCH 57871 [periplasm]. beta-glucuronidase reaction product export SCH 57871, periplasmatic, no gene assigned.
- SCH 57871 [extracellular space] ⇌ SCH 57871 [periplasm]. SCH 57871 diffusion extracellular to periplasm, no gene assigned.
- selenite [extracellular space] ⇌ selenite [periplasm]. selenite diffusion extracellular to periplasm, no gene assigned.
- selenate [extracellular space] ⇌ selenate [periplasm]. selenate diffusion extracellular to periplasm, no gene assigned.
- D-serine [extracellular space] ⇌ D-serine [periplasm]. D-serine diffusion extracellular to periplasm, no gene assigned.
- H+ [periplasm] + D-serine [periplasm] ⇌ H+ [cytosol] + D-serine [cytosol]. d_Serine transport via proton symport, periplasmatic, no gene assigned.
- L-serine [extracellular space] ⇌ L-serine [periplasm]. L-serine diffusion extracellular to periplasm, no gene assigned.
- H+ [periplasm] + L-serine [periplasm] → H+ [cytosol] + L-serine [cytosol]. Major Facilitator (Mfs) Tcdb:2.A.18.8.1, periplasmatic, no gene assigned.
- L-serine [periplasm] ⇌ L-serine [cytosol]. Major Facilitator (Mfs) Tcdb:2.A.1.44.1, periplasmatic, no gene assigned.
- Nw 1689 Acyl Glucuronide [extracellular space] ⇌ Nw 1689 Acyl Glucuronide [periplasm]. Nw 1689 Acyl Glucuronide diffusion extracellular to periplasm, no gene assigned.
- H+ [periplasm] + Nw 1689 Acyl Glucuronide [periplasm] → H+ [cytosol] + Nw 1689 Acyl Glucuronide [cytosol]. Glucuronate transport in via proton symport Nw 1689 Acyl Glucuronide, periplasmatic, no gene assigned.
- Nw 1689 (N-Dealkylated Safinamide) [cytosol] → Nw 1689 (N-Dealkylated Safinamide) [periplasm]. beta-glucuronidase reaction product export Nw 1689 (N-Dealkylated Safinamide), periplasmatic, no gene assigned.
- Nw 1689 (N-Dealkylated Safinamide) [extracellular space] ⇌ Nw 1689 (N-Dealkylated Safinamide) [periplasm]. Nw 1689 (N-Dealkylated Safinamide) diffusion extracellular to periplasm, no gene assigned.
- Sulfathiazole Glucuronide [extracellular space] ⇌ Sulfathiazole Glucuronide [periplasm]. Sulfathiazole Glucuronide diffusion extracellular to periplasm, no gene assigned.
- H+ [periplasm] + Sulfathiazole Glucuronide [periplasm] → H+ [cytosol] + Sulfathiazole Glucuronide [cytosol]. Glucuronate transport in via proton symport Sulfathiazole Glucuronide, periplasmatic, no gene assigned.
- Sulfathiazole [cytosol] → Sulfathiazole [periplasm]. beta-glucuronidase reaction product export Sulfathiazole, periplasmatic, no gene assigned.
- Sulfathiazole [extracellular space] ⇌ Sulfathiazole [periplasm]. Sulfathiazole diffusion extracellular to periplasm, no gene assigned.
- Siroheme [extracellular space] ⇌ Siroheme [periplasm]. Siroheme diffusion extracellular to periplasm, no gene assigned.
- ATP [cytosol] + H2O [cytosol] + Siroheme [periplasm] → ADP [cytosol] + H+ [cytosol] + phosphate [cytosol] + Siroheme [cytosol]. Siroheme transport via ABC system, periplasmatic, no gene assigned.
- simvastatin-acyl-glucuronide [extracellular space] ⇌ simvastatin-acyl-glucuronide [periplasm]. simvastatin-acyl-glucuronide diffusion extracellular to periplasm, no gene assigned.
- H+ [periplasm] + simvastatin-acyl-glucuronide [periplasm] → H+ [cytosol] + simvastatin-acyl-glucuronide [cytosol]. Glucuronate transport in via proton symport simvastatin-acyl-glucuronide, periplasmatic, no gene assigned.
- 2-Sulfamoylacetylphenol Glucuronide [extracellular space] ⇌ 2-Sulfamoylacetylphenol Glucuronide [periplasm]. 2-Sulfamoylacetylphenol Glucuronide diffusion extracellular to periplasm, no gene assigned.
- H+ [periplasm] + 2-Sulfamoylacetylphenol Glucuronide [periplasm] → H+ [cytosol] + 2-Sulfamoylacetylphenol Glucuronide [cytosol]. Glucuronate transport in via proton symport 2-Sulfamoylacetylphenol Glucuronide, periplasmatic, no gene assigned.
- 2-Sulfamoylacetylphenol [cytosol] → 2-Sulfamoylacetylphenol [periplasm]. beta-glucuronidase reaction product export 2-Sulfamoylacetylphenol, periplasmatic, no gene assigned.
- 2-Sulfamoylacetylphenol [extracellular space] ⇌ 2-Sulfamoylacetylphenol [periplasm]. 2-Sulfamoylacetylphenol diffusion extracellular to periplasm, no gene assigned.
- simvastatin dihydroxy acid form [cytosol] → simvastatin dihydroxy acid form [periplasm]. beta-glucuronidase reaction product export simvastatin dihydroxy acid form, periplasmatic, no gene assigned.
- simvastatin dihydroxy acid form [extracellular space] ⇌ simvastatin dihydroxy acid form [periplasm]. simvastatin dihydroxy acid form diffusion extracellular to periplasm, no gene assigned.
- SN38 glucuronide [extracellular space] ⇌ SN38 glucuronide [periplasm]. SN38 glucuronide diffusion extracellular to periplasm, no gene assigned.
- H+ [periplasm] + SN38 glucuronide [periplasm] → H+ [cytosol] + SN38 glucuronide [cytosol]. Glucuronate transport in via proton symport SN38 glucuronide, periplasmatic, no gene assigned.
- SN-38 [cytosol] → SN-38 [periplasm]. beta-glucuronidase reaction product export SN-38 (active metabolite of irinotecan), periplasmatic, no gene assigned.
- SN-38 [extracellular space] ⇌ SN-38 [periplasm]. SN-38 diffusion extracellular to periplasm, no gene assigned.
- sulfate [extracellular space] ⇌ sulfate [periplasm]. sulfate diffusion extracellular to periplasm, no gene assigned.
- H+ [periplasm] + sulfate [periplasm] ⇌ H+ [cytosol] + sulfate [cytosol]. sulfate transport in via proton symport, periplasmatic, no gene assigned.
- ATP [cytosol] + H2O [cytosol] + sulfate [periplasm] → ADP [cytosol] + H+ [cytosol] + phosphate [cytosol] + sulfate [cytosol]. sulfate transport via ABC system, periplasmatic (EC 3.6.3.25), no gene assigned.
- Spermidine [extracellular space] ⇌ Spermidine [periplasm]. Spermidine diffusion extracellular to periplasm, no gene assigned.
- ATP [cytosol] + H2O [cytosol] + Spermidine [periplasm] → ADP [cytosol] + H+ [cytosol] + phosphate [cytosol] + Spermidine [cytosol]. spermidine transport via ABC system, periplasmatic (EC 3.6.3.31), no gene assigned.
- Sulfinpyrazone Glucuronide [extracellular space] ⇌ Sulfinpyrazone Glucuronide [periplasm]. Sulfinpyrazone Glucuronide diffusion extracellular to periplasm, no gene assigned.
- H+ [periplasm] + Sulfinpyrazone Glucuronide [periplasm] → H+ [cytosol] + Sulfinpyrazone Glucuronide [cytosol]. Glucuronate transport in via proton symport Sulfinpyrazone Glucuronide, periplasmatic, no gene assigned.
- Sulfinpyrazone Sulfone Glucuronide [extracellular space] ⇌ Sulfinpyrazone Sulfone Glucuronide [periplasm]. Sulfinpyrazone Sulfone Glucuronide diffusion extracellular to periplasm, no gene assigned.
- H+ [periplasm] + Sulfinpyrazone Sulfone Glucuronide [periplasm] → H+ [cytosol] + Sulfinpyrazone Sulfone Glucuronide [cytosol]. Glucuronate transport in via proton symport Sulfinpyrazone Sulfone Glucuronide, periplasmatic, no gene assigned.
- Sulfinpyrazone Sulfone [cytosol] → Sulfinpyrazone Sulfone [periplasm]. beta-glucuronidase reaction product export Sulfinpyrazone Sulfone, periplasmatic, no gene assigned.
- Sulfinpyrazone Sulfone [extracellular space] ⇌ Sulfinpyrazone Sulfone [periplasm]. Sulfinpyrazone Sulfone diffusion extracellular to periplasm, no gene assigned.
- Sulfinpyrazone [cytosol] → Sulfinpyrazone [periplasm]. beta-glucuronidase reaction product export Sulfinpyrazone, periplasmatic, no gene assigned.
- Sulfinpyrazone [extracellular space] ⇌ Sulfinpyrazone [periplasm]. Sulfinpyrazone diffusion extracellular to periplasm, no gene assigned.
- Sitagliptin M3 (Ether Glucuronide Conjugate Of A Hydroxylated Derivative) [extracellular space] ⇌ Sitagliptin M3 (Ether Glucuronide Conjugate Of A Hydroxylated Derivative) [periplasm]. Sitagliptin M3 (Ether Glucuronide Conjugate Of A Hydroxylated Derivative) diffusion extracellular to periplasm, no gene assigned.
- H+ [periplasm] + Sitagliptin M3 (Ether Glucuronide Conjugate Of A Hydroxylated Derivative) [periplasm] → H+ [cytosol] + Sitagliptin M3 (Ether Glucuronide Conjugate Of A Hydroxylated Derivative) [cytosol]. Glucuronate transport in via proton symport Sitagliptin M3 (Ether Glucuronide Conjugate Of A Hydroxylated Derivative), periplasm... <Preview truncated at 128 characters>, no gene assigned.
- Sitagliptin M4 (N-Carbomyl Glucuronide Conjugate) [extracellular space] ⇌ Sitagliptin M4 (N-Carbomyl Glucuronide Conjugate) [periplasm]. Sitagliptin M4 (N-Carbomyl Glucuronide Conjugate) diffusion extracellular to periplasm, no gene assigned.
- H+ [periplasm] + Sitagliptin M4 (N-Carbomyl Glucuronide Conjugate) [periplasm] → H+ [cytosol] + Sitagliptin M4 (N-Carbomyl Glucuronide Conjugate) [cytosol]. Glucuronate transport in via proton symport Sitagliptin M4 (N-Carbomyl Glucuronide Conjugate), periplasmatic, no gene assigned.
- Sitagliptin [cytosol] → Sitagliptin [periplasm]. beta-glucuronidase reaction product export Sitagliptin, periplasmatic, no gene assigned.
- Sitagliptin [extracellular space] ⇌ Sitagliptin [periplasm]. Sitagliptin diffusion extracellular to periplasm, no gene assigned.
- Sucrose [extracellular space] ⇌ Sucrose [periplasm]. Sucrose diffusion extracellular to periplasm, no gene assigned.
- Phosphoenolpyruvate [cytosol] + Sucrose [periplasm] → Pyruvate [cytosol] + Sucrose 6-phosphate [cytosol]. sucrose transport via PEP:Pyr PTS, periplasmatic, no gene assigned.
- sulfoacetate [extracellular space] ⇌ sulfoacetate [periplasm]. sulfoacetate diffusion extracellular to periplasm, no gene assigned.
- ATP [cytosol] + H2O [cytosol] + sulfoacetate [periplasm] → ADP [cytosol] + H+ [cytosol] + phosphate [cytosol] + sulfoacetate [cytosol]. sulfoacetate transport via ABC system, periplasmatic, no gene assigned.
- S-4-Hydroxywarfarin Glucuronate [extracellular space] ⇌ S-4-Hydroxywarfarin Glucuronate [periplasm]. S-4-Hydroxywarfarin Glucuronate diffusion extracellular to periplasm, no gene assigned.
- S-4-Hydroxywarfarin Glucuronate [periplasm] + H+ [periplasm] → S-4-Hydroxywarfarin Glucuronate [cytosol] + H+ [cytosol]. Glucuronate transport in via proton symport S-4-Hydroxywarfarin Glucuronate, periplasmatic, no gene assigned.
- S-4-Hydroxywarfarin [cytosol] → S-4-Hydroxywarfarin [periplasm]. beta-glucuronidase reaction product export S-4-Hydroxywarfarin, periplasmatic, no gene assigned.
- S-4-Hydroxywarfarin [extracellular space] ⇌ S-4-Hydroxywarfarin [periplasm]. S-4-Hydroxywarfarin diffusion extracellular to periplasm, no gene assigned.
- S-6-Hydroxywarfarin Glucuronate [extracellular space] ⇌ S-6-Hydroxywarfarin Glucuronate [periplasm]. S-6-Hydroxywarfarin Glucuronate diffusion extracellular to periplasm, no gene assigned.
- S-6-Hydroxywarfarin Glucuronate [periplasm] + H+ [periplasm] → S-6-Hydroxywarfarin Glucuronate [cytosol] + H+ [cytosol]. Glucuronate transport in via proton symport S-6-Hydroxywarfarin Glucuronate, periplasmatic, no gene assigned.
- S-6-Hydroxywarfarin [cytosol] → S-6-Hydroxywarfarin [periplasm]. beta-glucuronidase reaction product export S-6-Hydroxywarfarin, periplasmatic, no gene assigned.
- S-6-Hydroxywarfarin [extracellular space] ⇌ S-6-Hydroxywarfarin [periplasm]. S-6-Hydroxywarfarin diffusion extracellular to periplasm, no gene assigned.
- D-Tagaturonate [extracellular space] ⇌ D-Tagaturonate [periplasm]. D-Tagaturonate diffusion extracellular to periplasm, no gene assigned.
- ATP [cytosol] + H2O [cytosol] + D-Tagaturonate [periplasm] → ADP [cytosol] + H+ [cytosol] + phosphate [cytosol] + D-Tagaturonate [cytosol]. D-Tagaturonate transport via ABC system, periplasmatic, no gene assigned.
- N-(2-Methyl-3-Chlorophenyl)-Anthranilic Acid [extracellular space] ⇌ N-(2-Methyl-3-Chlorophenyl)-Anthranilic Acid [periplasm]. N-(2-Methyl-3-Chlorophenyl)-Anthranilic Acid diffusion extracellular to periplasm, no gene assigned.
- H+ [periplasm] + N-(2-Methyl-3-Chlorophenyl)-Anthranilic Acid [periplasm] → H+ [cytosol] + N-(2-Methyl-3-Chlorophenyl)-Anthranilic Acid [cytosol]. Glucuronate transport in via proton symport N-(2-Methyl-3-Chlorophenyl)-Anthranilic Acid, periplasmatic, no gene assigned.
- Taurine [extracellular space] ⇌ Taurine [periplasm]. Taurine diffusion extracellular to periplasm, no gene assigned.
- ATP [cytosol] + H2O [cytosol] + Taurine [periplasm] → ADP [cytosol] + H+ [cytosol] + phosphate [cytosol] + Taurine [cytosol]. taurine transport via ABC system, periplasmatic (EC 3.6.3.36), no gene assigned.
- Troglitazone Glucuronide [extracellular space] ⇌ Troglitazone Glucuronide [periplasm]. Troglitazone Glucuronide diffusion extracellular to periplasm, no gene assigned.
- H+ [periplasm] + Troglitazone Glucuronide [periplasm] → H+ [cytosol] + Troglitazone Glucuronide [cytosol]. Glucuronate transport in via proton symport Troglitazone Glucuronide, periplasmatic, no gene assigned.
- Troglitazone [cytosol] → Troglitazone [periplasm]. beta-glucuronidase reaction product export Troglitazone, periplasmatic, no gene assigned.
- Troglitazone [extracellular space] ⇌ Troglitazone [periplasm]. Troglitazone diffusion extracellular to periplasm, no gene assigned.
- 5,6,7,8-Tetrahydrofolate [cytosol] → 5,6,7,8-Tetrahydrofolate [periplasm]. Tetrahydrofolate secretion, periplasmatic, no gene assigned.
- 5,6,7,8-Tetrahydrofolate [extracellular space] ⇌ 5,6,7,8-Tetrahydrofolate [periplasm]. 5,6,7,8-Tetrahydrofolate diffusion extracellular to periplasm, no gene assigned.
- Thiamin [extracellular space] ⇌ Thiamin [periplasm]. Thiamin diffusion extracellular to periplasm, no gene assigned.
- ATP [cytosol] + H2O [cytosol] + Thiamin [periplasm] → ADP [cytosol] + H+ [cytosol] + phosphate [cytosol] + Thiamin [cytosol]. thiamine transport via ABC system, periplasmatic, no gene assigned.
- Thiamin [cytosol] → Thiamin [periplasm]. Thiamine export via diffusion, periplasmatic, no gene assigned.
- L-threonine [extracellular space] ⇌ L-threonine [periplasm]. L-threonine diffusion extracellular to periplasm, no gene assigned.
- H+ [periplasm] + L-threonine [periplasm] ⇌ H+ [cytosol] + L-threonine [cytosol]. L-threonine reversible transport via proton symport, periplasmatic, no gene assigned.
- thiomethyl-sulphoxide-conjugate-acetaminophen [cytosol] → thiomethyl-sulphoxide-conjugate-acetaminophen [periplasm]. beta-glucuronidase reaction product export thiomethyl-sulphoxide-conjugate-acetaminophen, periplasmatic, no gene assigned.
- thiomethyl-sulphoxide-conjugate-acetaminophen [extracellular space] ⇌ thiomethyl-sulphoxide-conjugate-acetaminophen [periplasm]. thiomethyl-sulphoxide-conjugate-acetaminophen diffusion extracellular to periplasm, no gene assigned.
- Thymidine [extracellular space] ⇌ Thymidine [periplasm]. Thymidine diffusion extracellular to periplasm, no gene assigned.
- H+ [periplasm] + Thymidine [periplasm] ⇌ H+ [cytosol] + Thymidine [cytosol]. Thymidine Transport in via Proton Symport Reversible, periplasmatic, no gene assigned.
- Sodium [periplasm] + Thymidine [periplasm] → Sodium [cytosol] + Thymidine [cytosol]. Thymidine Transport in via Sodium Symport, periplasmatic, no gene assigned.
- Tolfenamic Acid 1A [cytosol] → Tolfenamic Acid 1A [periplasm]. beta-glucuronidase reaction product export Tolfenamic Acid 1A, periplasmatic, no gene assigned.
- Tolfenamic Acid 1A [extracellular space] ⇌ Tolfenamic Acid 1A [periplasm]. Tolfenamic Acid 1A diffusion extracellular to periplasm, no gene assigned.
- Tolfenamic Acid 1B [cytosol] → Tolfenamic Acid 1B [periplasm]. beta-glucuronidase reaction product export Tolfenamic Acid 1B, periplasmatic, no gene assigned.
- Tolfenamic Acid 1B [extracellular space] ⇌ Tolfenamic Acid 1B [periplasm]. Tolfenamic Acid 1B diffusion extracellular to periplasm, no gene assigned.
- Tolfenamic Acid 1X [cytosol] → Tolfenamic Acid 1X [periplasm]. beta-glucuronidase reaction product export Tolfenamic Acid 1X, periplasmatic, no gene assigned.
- Tolfenamic Acid 1X [extracellular space] ⇌ Tolfenamic Acid 1X [periplasm]. Tolfenamic Acid 1X diffusion extracellular to periplasm, no gene assigned.
- Tolfenamic Acid 2A [cytosol] → Tolfenamic Acid 2A [periplasm]. beta-glucuronidase reaction product export Tolfenamic Acid 2A, periplasmatic, no gene assigned.
- Tolfenamic Acid 2A [extracellular space] ⇌ Tolfenamic Acid 2A [periplasm]. Tolfenamic Acid 2A diffusion extracellular to periplasm, no gene assigned.
- Tolfenamic Acid 2 [cytosol] → Tolfenamic Acid 2 [periplasm]. beta-glucuronidase reaction product export Tolfenamic Acid 2, periplasmatic, no gene assigned.
- Tolfenamic Acid 2 [extracellular space] ⇌ Tolfenamic Acid 2 [periplasm]. Tolfenamic Acid 2 diffusion extracellular to periplasm, no gene assigned.
- Tolfenamic Acid 3 [cytosol] → Tolfenamic Acid 3 [periplasm]. beta-glucuronidase reaction product export Tolfenamic Acid 3, periplasmatic, no gene assigned.
- Tolfenamic Acid 3 [extracellular space] ⇌ Tolfenamic Acid 3 [periplasm]. Tolfenamic Acid 3 diffusion extracellular to periplasm, no gene assigned.
- Tolfenamic Acid 4 [cytosol] → Tolfenamic Acid 4 [periplasm]. beta-glucuronidase reaction product export Tolfenamic Acid 4, periplasmatic, no gene assigned.
- Tolfenamic Acid 4 [extracellular space] ⇌ Tolfenamic Acid 4 [periplasm]. Tolfenamic Acid 4 diffusion extracellular to periplasm, no gene assigned.
- N-(2-Hydroxymethyl-3-Chlorophenyl)-Anthranilic Acid [extracellular space] ⇌ N-(2-Hydroxymethyl-3-Chlorophenyl)-Anthranilic Acid [periplasm]. N-(2-Hydroxymethyl-3-Chlorophenyl)-Anthranilic Acid  diffusion extracellular to periplasm, no gene assigned.
- H+ [periplasm] + N-(2-Hydroxymethyl-3-Chlorophenyl)-Anthranilic Acid [periplasm] → H+ [cytosol] + N-(2-Hydroxymethyl-3-Chlorophenyl)-Anthranilic Acid [cytosol]. Glucuronate transport in via proton symport N-(2-Hydroxymethyl-3-Chlorophenyl)-Anthranilic Acid, periplasmatic, no gene assigned.
- N-(2-Hydroxymethyl-3-Chloro-4-Hydroxyphenyl)-Anthranilic Acid [extracellular space] ⇌ N-(2-Hydroxymethyl-3-Chloro-4-Hydroxyphenyl)-Anthranilic Acid [periplasm]. N-(2-Hydroxymethyl-3-Chloro-4-Hydroxyphenyl)-Anthranilic Acid  diffusion extracellular to periplasm, no gene assigned.
- H+ [periplasm] + N-(2-Hydroxymethyl-3-Chloro-4-Hydroxyphenyl)-Anthranilic Acid [periplasm] → H+ [cytosol] + N-(2-Hydroxymethyl-3-Chloro-4-Hydroxyphenyl)-Anthranilic Acid [cytosol]. Glucuronate transport in via proton symport N-(2-Hydroxymethyl-3-Chloro-4-Hydroxyphenyl)-Anthranilic Acid, periplasmatic, no gene assigned.
- N-(2-Formyl-3-Chlorophenyl) Anthranilic Acid [extracellular space] ⇌ N-(2-Formyl-3-Chlorophenyl) Anthranilic Acid [periplasm]. N-(2-Formyl-3-Chlorophenyl) Anthranilic Acid  diffusion extracellular to periplasm, no gene assigned.
- H+ [periplasm] + N-(2-Formyl-3-Chlorophenyl) Anthranilic Acid [periplasm] → H+ [cytosol] + N-(2-Formyl-3-Chlorophenyl) Anthranilic Acid [cytosol]. Glucuronate transport in via proton symport N-(2-Formyl-3-Chlorophenyl) Anthranilic Acid, periplasmatic, no gene assigned.
- Tolfenamic Acid M4A [extracellular space] ⇌ Tolfenamic Acid M4A [periplasm]. Tolfenamic Acid M4A diffusion extracellular to periplasm, no gene assigned.
- H+ [periplasm] + Tolfenamic Acid M4A [periplasm] → H+ [cytosol] + Tolfenamic Acid M4A [cytosol]. Glucuronate transport in via proton symport Tolfenamic Acid M4A, periplasmatic, no gene assigned.
- N-(2-Methyl-3- Chloro-4-Hydroxyphenyl)-Anthranilic Acid [extracellular space] ⇌ N-(2-Methyl-3- Chloro-4-Hydroxyphenyl)-Anthranilic Acid [periplasm]. N-(2-Methyl-3- Chloro-4-Hydroxyphenyl)-Anthranilic Acid  diffusion extracellular to periplasm, no gene assigned.
- H+ [periplasm] + N-(2-Methyl-3- Chloro-4-Hydroxyphenyl)-Anthranilic Acid [periplasm] → H+ [cytosol] + N-(2-Methyl-3- Chloro-4-Hydroxyphenyl)-Anthranilic Acid [cytosol]. Glucuronate transport in via proton symport N-(2-Methyl-3- Chloro-4-Hydroxyphenyl)-Anthranilic Acid, periplasmatic, no gene assigned.
- Tolfenamic Acid M5A [extracellular space] ⇌ Tolfenamic Acid M5A [periplasm]. Tolfenamic Acid M5A diffusion extracellular to periplasm, no gene assigned.
- H+ [periplasm] + Tolfenamic Acid M5A [periplasm] → H+ [cytosol] + Tolfenamic Acid M5A [cytosol]. Glucuronate transport in via proton symport Tolfenamic Acid M5A, periplasmatic, no gene assigned.
- Tolfenamic Acid M5B [extracellular space] ⇌ Tolfenamic Acid M5B [periplasm]. Tolfenamic Acid M5B diffusion extracellular to periplasm, no gene assigned.
- H+ [periplasm] + Tolfenamic Acid M5B [periplasm] → H+ [cytosol] + Tolfenamic Acid M5B [cytosol]. Glucuronate transport in via proton symport Tolfenamic Acid M5B, periplasmatic, no gene assigned.
- N-(2-Methyl-3-Chloro-5-Hydroxyphenyl)-Anthranilic Acid [extracellular space] ⇌ N-(2-Methyl-3-Chloro-5-Hydroxyphenyl)-Anthranilic Acid [periplasm]. N-(2-Methyl-3-Chloro-5-Hydroxyphenyl)-Anthranilic Acid  diffusion extracellular to periplasm, no gene assigned.
- H+ [periplasm] + N-(2-Methyl-3-Chloro-5-Hydroxyphenyl)-Anthranilic Acid [periplasm] → H+ [cytosol] + N-(2-Methyl-3-Chloro-5-Hydroxyphenyl)-Anthranilic Acid [cytosol]. Glucuronate transport in via proton symport N-(2-Methyl-3-Chloro-5-Hydroxyphenyl)-Anthranilic Acid, periplasmatic, no gene assigned.
- N-(2-Methyl-3-Chloro-5-Hydroxyphenyl)-Anthranilic Acid [cytosol] → N-(2-Methyl-3-Chloro-5-Hydroxyphenyl)-Anthranilic Acid [periplasm]. beta-glucuronidase reaction product export N-(2-Methyl-3-Chloro-5-Hydroxyphenyl)-Anthranilic Acid, periplasmatic, no gene assigned.
- N-(2-Carboxy-3-Chlorophenyl)-Anthranilic Acid [extracellular space] ⇌ N-(2-Carboxy-3-Chlorophenyl)-Anthranilic Acid [periplasm]. N-(2-Carboxy-3-Chlorophenyl)-Anthranilic Acid  diffusion extracellular to periplasm, no gene assigned.
- H+ [periplasm] + N-(2-Carboxy-3-Chlorophenyl)-Anthranilic Acid [periplasm] → H+ [cytosol] + N-(2-Carboxy-3-Chlorophenyl)-Anthranilic Acid [cytosol]. Glucuronate transport in via proton symport N-(2-Carboxy-3-Chlorophenyl)-Anthranilic Acid, periplasmatic, no gene assigned.
- N-(2-Methyl-3-Chloro-4-Metoxyphenyl)-Anthranilic Acid [extracellular space] ⇌ N-(2-Methyl-3-Chloro-4-Metoxyphenyl)-Anthranilic Acid [periplasm]. N-(2-Methyl-3-Chloro-4-Metoxyphenyl)-Anthranilic Acid  diffusion extracellular to periplasm, no gene assigned.
- H+ [periplasm] + N-(2-Methyl-3-Chloro-4-Metoxyphenyl)-Anthranilic Acid [periplasm] → H+ [cytosol] + N-(2-Methyl-3-Chloro-4-Metoxyphenyl)-Anthranilic Acid [cytosol]. Glucuronate transport in via proton symport N-(2-Methyl-3-Chloro-4-Metoxyphenyl)-Anthranilic Acid, periplasmatic, no gene assigned.
- Tolfenamic Acid [cytosol] → Tolfenamic Acid [periplasm]. beta-glucuronidase reaction product export Tolfenamic Acid, periplasmatic, no gene assigned.
- Tolfenamic Acid [extracellular space] ⇌ Tolfenamic Acid [periplasm]. Tolfenamic Acid diffusion extracellular to periplasm, no gene assigned.
- Telmisartan Glucuronide [extracellular space] ⇌ Telmisartan Glucuronide [periplasm]. Telmisartan Glucuronide diffusion extracellular to periplasm, no gene assigned.
- H+ [periplasm] + Telmisartan Glucuronide [periplasm] → H+ [cytosol] + Telmisartan Glucuronide [cytosol]. Glucuronate transport in via proton symport Telmisartan Glucuronide, periplasmatic, no gene assigned.
- Telmisartan [cytosol] → Telmisartan [periplasm]. beta-glucuronidase reaction product export Telmisartan, periplasmatic, no gene assigned.
- Telmisartan [extracellular space] ⇌ Telmisartan [periplasm]. Telmisartan diffusion extracellular to periplasm, no gene assigned.
- thiomethyl-conjugate-acetaminophen [cytosol] → thiomethyl-conjugate-acetaminophen [periplasm]. beta-glucuronidase reaction product export thiomethyl-conjugate-acetaminophen, periplasmatic, no gene assigned.
- thiomethyl-conjugate-acetaminophen [extracellular space] ⇌ thiomethyl-conjugate-acetaminophen [periplasm]. thiomethyl-conjugate-acetaminophen diffusion extracellular to periplasm, no gene assigned.
- Trimethylamine N-oxide [extracellular space] ⇌ Trimethylamine N-oxide [periplasm]. Trimethylamine N-oxide diffusion extracellular to periplasm, no gene assigned.
- trimethylamine [extracellular space] ⇌ trimethylamine [periplasm]. trimethylamine diffusion extracellular to periplasm, no gene assigned.
- Tolcapone N-Acetyl Amino Glucuronide [extracellular space] ⇌ Tolcapone N-Acetyl Amino Glucuronide [periplasm]. Tolcapone N-Acetyl Amino Glucuronide diffusion extracellular to periplasm, no gene assigned.
- H+ [periplasm] + Tolcapone N-Acetyl Amino Glucuronide [periplasm] → H+ [cytosol] + Tolcapone N-Acetyl Amino Glucuronide [cytosol]. Glucuronate transport in via proton symport Tolcapone N-Acetyl Amino Glucuronide, periplasmatic, no gene assigned.
- Tolcapone N-Acetyl Amino Metabolite [cytosol] → Tolcapone N-Acetyl Amino Metabolite [periplasm]. beta-glucuronidase reaction product export Tolcapone N-Acetyl Amino Metabolite, periplasmatic, no gene assigned.
- Tolcapone N-Acetyl Amino Metabolite [extracellular space] ⇌ Tolcapone N-Acetyl Amino Metabolite [periplasm]. Tolcapone N-Acetyl Amino Metabolite diffusion extracellular to periplasm, no gene assigned.
- Tolcapone Amine Glucuronide [extracellular space] ⇌ Tolcapone Amine Glucuronide [periplasm]. Tolcapone Amine Glucuronide diffusion extracellular to periplasm, no gene assigned.
- H+ [periplasm] + Tolcapone Amine Glucuronide [periplasm] → H+ [cytosol] + Tolcapone Amine Glucuronide [cytosol]. Glucuronate transport in via proton symport Tolcapone Amine Glucuronide, periplasmatic, no gene assigned.
- Tolcapone Amine Derivative [cytosol] → Tolcapone Amine Derivative [periplasm]. beta-glucuronidase reaction product export Tolcapone Amine Derivative, periplasmatic, no gene assigned.
- Tolcapone Amine Derivative [extracellular space] ⇌ Tolcapone Amine Derivative [periplasm]. Tolcapone Amine Derivative diffusion extracellular to periplasm, no gene assigned.
- Tolcapone 3-Beta-D-Glucuronide [extracellular space] ⇌ Tolcapone 3-Beta-D-Glucuronide [periplasm]. Tolcapone 3-Beta-D-Glucuronide diffusion extracellular to periplasm, no gene assigned.
- H+ [periplasm] + Tolcapone 3-Beta-D-Glucuronide [periplasm] → H+ [cytosol] + Tolcapone 3-Beta-D-Glucuronide [cytosol]. Glucuronate transport in via proton symport Tolcapone 3-Beta-D-Glucuronide, periplasmatic, no gene assigned.
- Tolcapone [cytosol] → Tolcapone [periplasm]. beta-glucuronidase reaction product export Tolcapone?Ñ?è, periplasmatic, no gene assigned.
- Tolcapone [extracellular space] ⇌ Tolcapone [periplasm]. Tolcapone?Ñ?è diffusion extracellular to periplasm, no gene assigned.
- Tempol Hydroxylamine [cytosol] → Tempol Hydroxylamine [periplasm]. beta-glucuronidase reaction product export Tempol Hydroxylamine, periplasmatic, no gene assigned.
- Tempol Hydroxylamine [extracellular space] ⇌ Tempol Hydroxylamine [periplasm]. Tempol Hydroxylamine diffusion extracellular to periplasm, no gene assigned.
- Tempol 1-O-Glucuronide And 4-O-Glucoside [extracellular space] ⇌ Tempol 1-O-Glucuronide And 4-O-Glucoside [periplasm]. Tempol 1-O-Glucuronide And 4-O-Glucoside diffusion extracellular to periplasm, no gene assigned.
- H+ [periplasm] + Tempol 1-O-Glucuronide And 4-O-Glucoside [periplasm] → H+ [cytosol] + Tempol 1-O-Glucuronide And 4-O-Glucoside [cytosol]. Glucuronate transport in via proton symport Tempol 1-O-Glucuronide And 4-O-Glucoside, periplasmatic, no gene assigned.
- Tempol 4-O-Glucuronide [extracellular space] ⇌ Tempol 4-O-Glucuronide [periplasm]. Tempol 4-O-Glucuronide diffusion extracellular to periplasm, no gene assigned.
- H+ [periplasm] + Tempol 4-O-Glucuronide [periplasm] → H+ [cytosol] + Tempol 4-O-Glucuronide [cytosol]. Glucuronate transport in via proton symport Tempol 4-O-Glucuronide, periplasmatic, no gene assigned.
- Tempol 4-O-Glucoside [cytosol] → Tempol 4-O-Glucoside [periplasm]. beta-glucuronidase reaction product export Tempol 4-O-Glucoside, periplasmatic, no gene assigned.
- Tempol 4-O-Glucoside [extracellular space] ⇌ Tempol 4-O-Glucoside [periplasm]. Tempol 4-O-Glucoside diffusion extracellular to periplasm, no gene assigned.
- Trehalose [extracellular space] ⇌ Trehalose [periplasm]. Trehalose diffusion extracellular to periplasm, no gene assigned.
- Phosphoenolpyruvate [cytosol] + Trehalose [periplasm] → Pyruvate [cytosol] + alpha,alpha-Trehalose 6-phosphate [cytosol]. trehalose transport via PEP:Pyr PTS, periplasmatic (EC 2.7.1.69), no gene assigned.
- L-tryptophan [extracellular space] ⇌ L-tryptophan [periplasm]. L-tryptophan diffusion extracellular to periplasm, no gene assigned.
- H+ [periplasm] + L-tryptophan [periplasm] ⇌ H+ [cytosol] + L-tryptophan [cytosol]. L-tryptophan reversible transport via proton symport, periplasmatic, no gene assigned.
- thiomethyl-sulphoxide-acetaminophen-glucuronide [extracellular space] ⇌ thiomethyl-sulphoxide-acetaminophen-glucuronide [periplasm]. thiomethyl-sulphoxide-acetaminophen-glucuronide diffusion extracellular to periplasm, no gene assigned.
- H+ [periplasm] + thiomethyl-sulphoxide-acetaminophen-glucuronide [periplasm] → H+ [cytosol] + thiomethyl-sulphoxide-acetaminophen-glucuronide [cytosol]. Glucuronate transport in via proton symport thiomethyl-sulphoxide-acetaminophen-glucuronide, periplasmatic, no gene assigned.
- thiosulfate(2-) [extracellular space] ⇌ thiosulfate(2-) [periplasm]. thiosulfate(2-) diffusion extracellular to periplasm, no gene assigned.
- ATP [cytosol] + H2O [cytosol] + thiosulfate(2-) [periplasm] → ADP [cytosol] + H+ [cytosol] + phosphate [cytosol] + thiosulfate(2-) [cytosol]. thiosulfate transport via ABC system, periplasmatic (EC 3.6.3.25), no gene assigned.
- tetradecanoate (n-C14:0) [extracellular space] ⇌ tetradecanoate (n-C14:0) [periplasm]. tetradecanoate (n-C14:0) diffusion extracellular to periplasm, no gene assigned.
- H+ [periplasm] + tetradecanoate (n-C14:0) [periplasm] → H+ [cytosol] + tetradecanoate (n-C14:0) [cytosol]. Tetradecanoate transport via proton symport, periplasmatic, no gene assigned.
- L-tyrosine [extracellular space] ⇌ L-tyrosine [periplasm]. L-tyrosine diffusion extracellular to periplasm, no gene assigned.
- H+ [periplasm] + L-tyrosine [periplasm] ⇌ H+ [cytosol] + L-tyrosine [cytosol]. L-tyrosine reversible transport via proton symport, periplasmatic, no gene assigned.
- uracil [extracellular space] ⇌ uracil [periplasm]. uracil diffusion extracellular to periplasm, no gene assigned.
- H+ [periplasm] + uracil [periplasm] → H+ [cytosol] + uracil [cytosol]. uracil transport in via proton symport, periplasmatic, no gene assigned.
- Uridine [extracellular space] ⇌ Uridine [periplasm]. Uridine diffusion extracellular to periplasm, no gene assigned.
- H+ [periplasm] + Uridine [periplasm] ⇌ H+ [cytosol] + Uridine [cytosol]. Uridine Transport in via Proton Symport Reversible, periplasmatic, no gene assigned.
- Sodium [periplasm] + Uridine [periplasm] → Sodium [cytosol] + Uridine [cytosol]. Uridine Transport in via Sodium Symport, periplasmatic, no gene assigned.
- L-valine [extracellular space] ⇌ L-valine [periplasm]. L-valine diffusion extracellular to periplasm, no gene assigned.
- ATP [cytosol] + H2O [cytosol] + L-valine [periplasm] → ADP [cytosol] + H+ [cytosol] + phosphate [cytosol] + L-valine [cytosol]. L-valine transport via ABC system, periplasmatic, no gene assigned.
- H+ [periplasm] + L-valine [periplasm] ⇌ H+ [cytosol] + L-valine [cytosol]. L-valine reversible transport via proton symport, periplasmatic, no gene assigned.
- Xanthine [extracellular space] ⇌ Xanthine [periplasm]. Xanthine diffusion extracellular to periplasm, no gene assigned.
- H+ [periplasm] + Xanthine [periplasm] → H+ [cytosol] + Xanthine [cytosol]. xanthine transport in via proton symport, periplasmatic, no gene assigned.
- xanthosine [extracellular space] ⇌ xanthosine [periplasm]. xanthosine diffusion extracellular to periplasm, no gene assigned.
- H+ [periplasm] + xanthosine [periplasm] ⇌ H+ [cytosol] + xanthosine [cytosol]. Xanthosine transport via proton symport (periplasm), periplasmatic, no gene assigned.
- aldehydo-D-xylose [extracellular space] ⇌ aldehydo-D-xylose [periplasm]. aldehydo-D-xylose diffusion extracellular to periplasm, no gene assigned.
- ATP [cytosol] + H2O [cytosol] + aldehydo-D-xylose [periplasm] → ADP [cytosol] + H+ [cytosol] + phosphate [cytosol] + aldehydo-D-xylose [cytosol]. D-xylose transport via ABC system, periplasmatic, no gene assigned.
- aldehydo-D-xylose [periplasm] ⇌ aldehydo-D-xylose [cytosol]. D-Xylose Reversible Transport, periplasmatic, no gene assigned.
- Zinc [extracellular space] ⇌ Zinc [periplasm]. Zinc diffusion extracellular to periplasm, no gene assigned.
- ATP [cytosol] + H2O [cytosol] + Zinc [periplasm] → ADP [cytosol] + H+ [cytosol] + phosphate [cytosol] + Zinc [cytosol]. zinc transport via ABC system, periplasmatic (EC 3.6.3.5), no gene assigned.

Subsystem: Transport, periplasmatic